D-Alanine metabolism in Firmicutes bacterium CAG:791 (metagenomic species pangenome msp_0825)
Subsystem of Gut microbiome atlas model msp_0825, a genome-scale metabolic model of Firmicutes bacterium CAG:791 (metagenomic species pangenome msp_0825). It holds 4 reactions.
The model file names no subsystems; reactions are grouped by the subsystem or pathway that their identifiers have in BiGG, VMH, KEGG or MetaCyc, so a group may be only a fragment of its pathway.

1. L-Alanine racemase, EC 5.1.1.1
   L-Alanine ⇌ D-Alanine  (cytosol)

2. D-Alanine:2-oxoglutarate aminotransferase, EC 2.6.1.21
   2-Oxoglutarate + D-Alanine ⇌ Pyruvate + D-Glutamate  (cytosol)

3. D-AlanineD-Alanine ligase (ADP-forming), EC 6.3.2.4
   ATP + 2 D-Alanine → ADP + Phosphate + H+ + Ala-Ala  (cytosol)

4. D-Alanine:poly(ribitol phosphate) ligase (AMP-forming), EC 6.1.1.13
   ATP + D-Alanine + (Ribitol phosphate)n ⇌ PPi + AMP + O-D-Alanyl-poly(ribitol phosphate)  (cytosol)